One subsystem of EMBL GEMs Clostridium pasteurianum GL11, a genome-scale metabolic model of Clostridium pasteurianum GL11: 14 reactions and 15 genes.
The model file names no subsystems; reactions are grouped by the subsystem or pathway that their identifiers have in BiGG, VMH, KEGG or MetaCyc, so a group may be only a fragment of its pathway.

1. Allantoate amidinohydrolase  reversible, EC 3.5.3.4
   Allantoate + H2O <-> (-)-Ureidoglycolate + Urea  (cytosol)

2. Phosphoribosylpyrophosphate synthetase, EC 2.7.6.1
   ATP + Alpha-D-Ribose 5-phosphate <-> AMP + H+ + 5-Phospho-alpha-D-ribose 1-diphosphate  (cytosol)
   Genes: WP_066020435.1 or WP_066021661.1

3. ATP phosphoribosyltransferase, EC 2.4.2.17
   ATP + 5-Phospho-alpha-D-ribose 1-diphosphate -> Diphosphate + 1-(5-Phosphoribosyl)-ATP  (cytosol)
   Genes: WP_066020292.1

4. Phosphoribosyl-ATP pyrophosphatase, EC 3.6.1.31
   H2O + 1-(5-Phosphoribosyl)-ATP -> H+ + Diphosphate + 1-(5-Phosphoribosyl)-AMP  (cytosol)
   Genes: WP_066020286.1

5. Phosphoribosyl-AMP cyclohydrolase, EC 3.5.4.19
   H2O + 1-(5-Phosphoribosyl)-AMP -> 1-(5-Phosphoribosyl)-5-[(5-phosphoribosylamino)methylideneamino]imidazole-4-carboxamide  (cytosol)
   Genes: WP_066023161.1

6. 1-(5-phosphoribosyl)-5-[(5-phosphoribosylamino)methylideneamino)imidazole-4-carboxamide isomerase, EC 5.3.1.16
   1-(5-Phosphoribosyl)-5-[(5-phosphoribosylamino)methylideneamino]imidazole-4-carboxamide <-> 5-[(5-phospho-1-deoxyribulos-1-ylamino)methylideneamino]-1-(5-phosphoribosyl)imidazole-4-carboxamide  (cytosol)
   Genes: WP_066020288.1

7. Imidazole-glycerol-3-phosphate synthase, EC 4.1.3.-
   L-Glutamine + 5-[(5-phospho-1-deoxyribulos-1-ylamino)methylideneamino]-1-(5-phosphoribosyl)imidazole-4-carboxamide -> 5-Amino-1-(5-Phospho-D-ribosyl)imidazole-4-carboxamide + D-erythro-1-(Imidazol-4-yl)glycerol 3-phosphate + L-Glutamate + H+  (cytosol)
   Genes: WP_066020287.1 and WP_066020289.1

8. Imidazoleglycerol-phosphate dehydratase, EC 4.2.1.19
   D-erythro-1-(Imidazol-4-yl)glycerol 3-phosphate -> H2O + 3-(Imidazol-4-yl)-2-oxopropyl phosphate  (cytosol)
   Genes: WP_066020290.1

9. Histidinol-phosphate transaminase, EC 2.6.1.9
   L-Glutamate + 3-(Imidazol-4-yl)-2-oxopropyl phosphate -> 2-Oxoglutarate + L-Histidinol phosphate  (cytosol)
   Genes: WP_066021836.1

10. Histidinol-phosphatase, EC 3.1.3.15
   H2O + L-Histidinol phosphate -> L-Histidinol + Phosphate  (cytosol)
   Genes: WP_066020190.1 or WP_081312569.1

11. Histidinol dehydrogenase, EC 1.1.1.23
   H2O + L-Histidinol + 2 Nicotinamide adenine dinucleotide -> 3 H+ + L-Histidine + 2 Nicotinamide adenine dinucleotide - reduced  (cytosol)
   Genes: WP_066020291.1

12. Histidase r, EC 4.3.1.3
   L-Histidine -> Ammonium + Urocanate  (cytosol)

13. Urocanase, EC 4.2.1.49
   H2O + Urocanate -> 4-Imidazolone-5-propanoate  (cytosol)
   Genes: WP_066021725.1

14. Imidazolonepropionase, EC 3.5.2.7
   H2O + 4-Imidazolone-5-propanoate -> H+ + N-Formimidoyl-L-glutamate  (cytosol)
   Genes: WP_066021726.1

Subsystem: Histidine metabolism